bin39.mdl (vicru93/Community-scale-metabolic-modelling-in-AD): Pantothenate and CoA biosynthesis
Organism: an organism or community that the file does not name
5 reactions and 11 genes.
The model file names no subsystems; reactions are grouped by the subsystem or pathway that their identifiers have in BiGG, VMH, KEGG or MetaCyc, so a group may be only a fragment of its pathway.

reaction | equation | compartment | EC | gene rule | PMID
ATP:pantetheine-4'-phosphate adenylyltransferase | ATP + Phosphopantetheine → PPi + Dephospho-CoA | cytosol | 2.7.7.3 | bin39.fa_assembly.RAST.CDS.1686_mRNA and bin39.fa_assembly.RAST.CDS.1686 | -
ATP:dephospho-CoA 3'-phosphotransferase | ATP + Dephospho-CoA → ADP + CoA + H+ | cytosol | 2.7.1.24 | bin39.fa_assembly.RAST.CDS.1917 and bin39.fa_assembly.RAST.CDS.474 and bin39.fa_assembly.RAST.CDS.474_mRNA and bin39.fa_assembly.RAST.CDS.1917_mRNA | -
CoA:apo-[acyl-carrier-protein] pantetheinephosphotransferase | CoA + apo-ACP ⇌ Adenosine 3-5-bisphosphate + ACP | cytosol | 2.7.8.7, 2.7.8.- | bin39.fa_assembly.RAST.CDS.125_mRNA and bin39.fa_assembly.RAST.CDS.125 | -
2,3-Dihydroxy-3-methylbutanoate:NADP+ oxidoreductase (isomerizing) | NADPH + H+ + ALCTT ⇌ NADP + 2,3-Dihydroxy-isovalerate | cytosol | 1.1.1.86 | bin39.fa_assembly.RAST.CDS.2294 | -
2,3-Dihydroxy-3-methylbutanoate hydro-lyase | 2,3-Dihydroxy-isovalerate → H2O + 3-Methyl-2-oxobutanoate | cytosol | 4.2.1.9 | bin39.fa_assembly.RAST.CDS.2295 and bin39.fa_assembly.RAST.CDS.2295_mRNA | -